One subsystem of Path2Models BMID000000140789, a genome-scale metabolic model of Cyanothece sp. (strain ATCC 51142): 18 reactions and 14 genes.
The model assigns no subsystems; reactions are grouped by the KEGG pathway of their KEGG reaction, so a group may be only a fragment of its pathway. Arrows are two-way because the pipeline did not curate directions.

reaction | equation | compartment | EC | gene rule | PMID
pyruvate:pyruvate acetaldehydetransferase (decarboxylating) | H(+) + 2 pyruvate <-> CO(2) + 2-acetyllactate | intracellular | 2.2.1.6, 4.1.3.18 | cce_0628 or cce_4227 or cce_4478 | -
2,3-Dihydroxy-3-methylbutanoate:NADP+ oxidoreductase (isomerizing) | H(+) + 2-acetyllactate + NADPH <-> NADP(+) + 2,3-dihydroxy-3-methylbutanoate | intracellular | 1.1.1.86 | cce_2120 | -
2,3-Dihydroxy-3-methylbutanoate hydro-lyase | 2,3-dihydroxy-3-methylbutanoate <-> H2O + 3-methyl-2-oxobutanoate | intracellular | 4.2.1.9 | cce_4400 | -
L-Valine:2-oxoglutarate aminotransferase | 3-methyl-2-oxobutanoate + L-glutamate <-> L-valine zwitterion + 2-oxoglutarate | intracellular | 2.6.1.42, 2.6.1.6 | cce_1614 | -
5,10-Methylenetetrahydrofolate:3-methyl-2-oxobutanoate hydroxymethyltransferase | (6R)-5,10-methylenetetrahydrofolate + H2O + 3-methyl-2-oxobutanoate <-> (6S)-5,6,7,8-tetrahydrofolate + 2-dehydropantoate | intracellular | 2.1.2.11 | cce_0314 | -
L-aspartate 1-carboxy-lyase (beta-alanine-forming) | H(+) + L-aspartate(1-) <-> CO(2) + beta-alanine zwitterion | intracellular | 4.1.1.11, 4.1.1.15 | cce_0940 | -
(R)-Pantoate:beta-alanine ligase (AMP-forming) | H(+) + diphosphate(3-) + AMP + (R)-pantothenate <-> beta-alanine zwitterion + ATP + (R)-pantoate | intracellular | 6.3.2.1 | cce_3686 | -
Pantothenate amidohydrolase | H2O + (R)-pantothenate <-> beta-alanine zwitterion + (R)-pantoate | intracellular | 3.5.1.22 | cce_3686 | -
N-[(R)-4'-Phosphopantothenoyl]-L-cysteine carboxy-lyase | H(+) + N-[(R)-4-phosphonatopantothenoyl]-L-cysteinate <-> CO(2) + D-pantetheine 4'-phosphate | intracellular | 4.1.1.36 | cce_2059 | -
ATP:pantothenate 4'-phosphotransferase | H(+) + D-pantetheine 4'-phosphate + ADP <-> pantetheine + ATP | intracellular | 2.7.1.33, 2.7.1.34 | cce_3223 | -
ATP:pantetheine-4'-phosphate adenylyltransferase | H(+) + ATP + D-pantetheine 4'-phosphate <-> diphosphate(3-) + 3'-dephospho-CoA(2-) | intracellular | 2.7.7.3 | cce_0878 | -
ATP:dephospho-CoA 3'-phosphotransferase | H(+) + CoA + ADP <-> ATP + 3'-dephospho-CoA(2-) | intracellular | 2.7.1.24 | cce_3740 | -
Dephospho-CoA nucleotidohydrolase | H2O + 3'-dephospho-CoA(2-) <-> 2 H(+) + AMP + D-pantetheine 4'-phosphate | intracellular | 3.6.1.9 | cce_0878 | -
(R)-4'-Phosphopantothenate:L-cysteine ligase | H(+) + diphosphate(3-) + AMP + N-[(R)-4-phosphonatopantothenoyl]-L-cysteinate <-> ATP + (R)-4'-phosphopantothenate + L-cysteine zwitterion | intracellular | 6.3.2.5 | cce_2059 | -
(R)-4'-Phosphopantothenate:L-cysteine ligase | (R)-4'-phosphopantothenate + L-cysteine zwitterion + CTP(3-) <-> H(+) + diphosphate(3-) + CMP + N-[(R)-4-phosphonatopantothenoyl]-L-cysteinate | intracellular | 6.3.2.5 | cce_2059 | -
ATP:pantothenate 4'-phosphotransferase | H(+) + N-[(R)-4-phosphonatopantothenoyl]-L-cysteinate + ADP <-> ATP + N-[(R)-pantothenoyl]-L-cysteinate | intracellular | 2.7.1.33 | cce_3223 | -
ATP:pantothenate 4'-phosphotransferase | H(+) + (R)-4'-phosphopantothenate + ADP <-> ATP + (R)-pantothenate | intracellular | 2.7.1.33 | cce_3223 | -
CoA:apo-[acyl-carrier-protein] pantetheinephosphotransferase | CoA + apo-[acyl-carrier protein] <-> adenosine 3',5'-bisphosphate + holo-[acyl-carrier protein] | intracellular | 2.7.8.-, 2.7.8.7 | cce_2547 | -

Genes: cce_1614, cce_4400, cce_0628, cce_4227, cce_4478, cce_3686, cce_0940, cce_3740, cce_3223, cce_2059, cce_0314, cce_2120, cce_0878, cce_2547

Subsystem: Pantothenate and CoA biosynthesis